S37_minglc_871_04-11-2021 (andreas-wagner-uzh/community-assembly-2022): Galactose metabolism
Organism: an organism or community that the file does not name
3 reactions.
The model file names no subsystems; reactions are grouped by the subsystem or pathway that their identifiers have in BiGG, VMH, KEGG or MetaCyc, so a group may be only a fragment of its pathway.

reaction | equation | compartment | EC | gene rule | PMID
R01093: D-Galactose:NAD+ 1-oxidoreductase | NADH + H+ + gal <-> NAD + galt | cytosol | - | - | -
R00801: alpha-D-Glucoside glucohydrolase | H2O + sucr -> D-Glucose + fru | cytosol | - | - | -
R03034: D-Galactono-1,4-lactone hydroxyacylhydrolase | H2O + D-Galactono-1,4-lactone <-> galctn-D | cytosol | - | - | -